AGORA2 Campylobacter jejuni subsp jejuni 53161: Reactions with no subsystem
Organism: Campylobacter jejuni subsp jejuni 53161
17 reactions and 8 genes.

reaction | equation | compartment | EC | gene rule | PMID
ATPS4pp: ATP synthase (four protons for one ATP), periplasmatic | ADP [cytosol] + 4 H+ [periplasm] + phosphate [cytosol] => ATP [cytosol] + H2O [cytosol] + 3 H+ [cytosol] | several | - | - | -
CYTBDpp: cytochrome oxidase bd (ubiquinol-8: 2 protons), periplasmatic | 2 H+ [cytosol] + 0.5 O2 [cytosol] + Ubiquinol-8 [cytosol] => H2O [cytosol] + 2 H+ [periplasm] + Ubiquinone-8 [cytosol] | several | - | - | -
FLVRx: flavin reductase (NAD) | H+ + NADH + Riboflavin => NAD+ + Reduced riboflavin | cytosol | 1.5.1.36, 1.5.1.41 | CJE14_RS01925 | -
HYD1pp: hydrogenase (ubiquinone-8: 2 protons), periplasmatic | Hydrogen [cytosol] + 2 H+ [cytosol] + Ubiquinone-8 [cytosol] => 2 H+ [periplasm] + Ubiquinol-8 [cytosol] | several | - | - | -
HYD3: Hydrogenase (Demethylmenaquinone-8: 2 protons) | 2-Demethylmenaquinone 8 + Hydrogen => 2-Demethylmenaquinol 8 | cytosol | 1.12.99.6 | CJE14_RS06970 and unknown gene | -
NADH6pp: NADH dehydrogenase (ubiquinone-8 & 3.5 protons), periplasmatic | 4.5 H+ [cytosol] + NADH [cytosol] + Ubiquinone-8 [cytosol] => 3.5 H+ [periplasm] + NAD+ [cytosol] + Ubiquinol-8 [cytosol] | several | - | - | -
NO3rPuqpp: Respiratory nitrate reductase, periplasmic (Ubiquinol), periplasmatic | Nitrate [periplasm] + Ubiquinol-8 [cytosol] => H2O [periplasm] + Nitrite [periplasm] + Ubiquinone-8 [cytosol] | several | - | - | -
NO2rPmqpp: Ammonia-forming cytochrome c nitrite reductase, periplasmic (Menaquinol), periplasmatic | 2 H+ [periplasm] + 3 Menaquinol 8 [cytosol] + Nitrite [periplasm] => 2 H2O [periplasm] + 3 Menaquinone 8 [cytosol] + Ammonium [periplasm] | several | - | - | -
HYD2pp: Hydrogenase (menaquinone8: 2 protons), periplasmatic | Hydrogen [cytosol] + 2 H+ [cytosol] + Menaquinone 8 [cytosol] => 2 H+ [periplasm] + Menaquinol 8 [cytosol] | several | - | - | -
CYOmqpp: Cytochrome oxidase, proton pump (Menaquinol), periplasmatic | 4 H+ [cytosol] + Menaquinol 8 [cytosol] + 0.5 O2 [cytosol] => H2O [cytosol] + 4 H+ [periplasm] + Menaquinone 8 [cytosol] | several | - | - | -
bio1 | 0.0030965 10-Formyltetrahydrofolate + 0.0030965 2-Demethylmenaquinone 8 + 0.0030965 5-Methyltetrahydrofolate + 0.0030965 acyl carrier protein + 0.025011 Peptidoglycan polymer (n subunits) + 0.0030965 Adenosylcobalamin + 0.42793 L-alanine + 0.0030965 S-Adenosyl-L-methionine + 0.2467 L-arginine + 0.20083 L-asparagine + 0.20083 L-aspartate + 40.1102 ATP + 0.0030965 calcium(2+) + 0.0030965 Chloride + 0.010648 cardiolipin (tetraoctadecanoyl, n-C18:0) + 0.010648 cardiolipin (14-methyl-hexadecanoyl, anteiso-C17) + 0.010648 cardiolipin (15-methyl-hexadecanoyl, iso-C17) + 0.0030965 CoA + 0.0030965 Co2+ + 0.025011 core oligosaccharide lipid A + 0.084104 CTP + 0.0030965 Cu2+ + 0.076147 L-cysteine + 0.022273 dATP + 0.0097746 dCTP + 0.0097746 dGTP + DNA replication + 0.02504 dTDP-L-rhamnose + 0.022273 dTTP + 0.0030965 FAD + 0.0030965 Fe2+ + 0.0030965 Fe3+ + 0.21909 L-glutamine + 0.21909 L-glutamate + 0.50987 Glycine + 0.0030965 Reduced glutathione + 0.13541 GTP + 35.5403 H2O + 0.079264 L-histidine + 0.2418 L-isoleucine + 0.0030965 potassium + 0.02504 KDO(2)-lipid IV(A) with laurate + 0.37539 L-leucine + 0.28544 L-lysine + 0.1278 L-methionine + 0.0030965 magnesium + 0.0030965 Mn2+ + 0.0030965 Menaquinone 8 + 0.0030965 NAD+ + 0.0030965 NADP+ + 0.010648 phosphatidylethanolamine (dioctadecanoyl, n-C18:0) + 0.010648 Phosphatidylethanolamine (14-methyl-hexadecanoyl, anteiso-C17) + 0.010648 Phosphatidylethanolamine (15-methyl-hexadecanoyl, iso-C17) + 0.010648 Phosphatidylglycerol (dioctadecanoyl, n-C18:0) + 0.010648 Phosphatidylglycerol (14-methyl-hexadecanoyl, anteiso-C17) + 0.010648 Phosphatidylglycerol (15-methyl-hexadecanoyl, iso-C17) + 0.15452 L-phenylalanine + 0.0030965 Protoheme + 0.18435 L-proline + Protein biosynthesis + 0.0030965 Putrescine + 0.0030965 Pyridoxal 5-phosphate + 0.0030965 Ubiquinone-8 + 0.0030965 Riboflavin + RNA transcription + 0.17946 L-serine + 0.0030965 Siroheme + 0.0030965 sulfate + 0.0030965 Spermidine + 0.0030965 5,6,7,8-Tetrahydrofolate + 0.0030965 Thiamine diphosphate + 0.21107 L-threonine + 0.047202 L-tryptophan + 0.12068 L-tyrosine + 0.025011 Undecaprenyl diphosphate + 0.090832 UTP + 0.35223 L-valine + 0.0030965 Zinc => 0.025011 Peptidoglycan polymer (n-1 subunits) + 40 ADP + 0.0030965 apoprotein + Produced biomass + 0.0030965 Cobinamide + 0.0030965 5,6-Dimethylbenzimidazole + 40 H+ + 39.9969 phosphate + 0.48461 Diphosphate | cytosol | - | - | -
CYTBD2pp: cytochrome oxidase bd (menaquinol-8: 2 protons), periplasmatic | 2 H+ [cytosol] + Menaquinol 8 [cytosol] + 0.5 O2 [cytosol] => H2O [cytosol] + 2 H+ [periplasm] + Menaquinone 8 [cytosol] | several | - | - | -
NO3rPmqpp: Respiratory nitrate reductase, periplasmic (Menaquinol), periplasmatic | Menaquinol 8 [cytosol] + Nitrate [periplasm] => H2O [periplasm] + Menaquinone 8 [cytosol] + Nitrite [periplasm] | several | - | - | -
NO2rPuqpp: Ammonia-forming cytochrome c nitrite reductase, periplasmic (Ubiquinol), periplasmatic | 2 H+ [periplasm] + Nitrite [periplasm] + 3 Ubiquinol-8 [cytosol] => 2 H2O [periplasm] + Ammonium [periplasm] + 3 Ubiquinone-8 [cytosol] | several | - | - | -
SNG3PQOR: sn-glycerol 3-phosphate:quinone oxidoreductase | Glycerol 3-phosphate + Chinone <=> Dihydroxyacetone phosphate + Hydroquinone | cytosol | - | WP_002874103.1 | -
CYO1b: cytochrome-c oxidase (2 protons) | 2 Ferrocytochrome C + 2 H+ + 0.5 O2 => 2 Ferricytochrome c + H2O | cytosol | 1.9.3.1 | CJE14_RS05090 or CJE14_RS05095 or CJE14_RS05100 or CJE14_RS05105 | -
NTRIR5: Cytochrome c nitrite reductase | 6 Ferricytochrome c + 2 H2O + Ammonium <=> 6 Ferrocytochrome C + 8 H+ + Nitrite | cytosol | 1.7.2.2 | CJE14_RS07145 | -